Lactobacillus plantarum strain FlyG2.1.8 (Tjmoutinho/Lactobacillus): Phenylalanine, tyrosine and tryptophan biosynthesis
Organism: Lactiplantibacillus plantarum
16 reactions and 15 genes.
The model file names no subsystems; reactions are grouped by the subsystem or pathway that their identifiers have in BiGG, VMH, KEGG or MetaCyc, so a group may be only a fragment of its pathway.

1. ATP:shikimate 3-phosphotransferase, EC 2.7.1.71
   ATP + Shikimate <-> ADP + H+ + 3-phosphoshikimate  (cytosol)
   Genes: 1590_._603_._peg_._41

2. Phosphoenolpyruvate:3-phosphoshikimate 5-O-(1-carboxyvinyl)-transferase, EC 2.5.1.19
   Phosphoenolpyruvate + 3-phosphoshikimate -> Phosphate + 5-O--1-Carboxyvinyl-3-phosphoshikimate  (cytosol)

3. 5-O-(1-Carboxyvinyl)-3-phosphoshikimate phosphate-lyase (chorismate-forming), EC 4.2.3.5
   5-O--1-Carboxyvinyl-3-phosphoshikimate -> Phosphate + Chorismate  (cytosol)
   Genes: 1590_._603_._peg_._37

4. Chorismate pyruvate-lyase (amino-accepting), EC 4.1.3.27
   L-Glutamine + Chorismate -> Pyruvate + L-Glutamate + H+ + Anthranilate  (cytosol)
   Genes: 1590_._603_._peg_._383

5. N-(5-Phospho-D-ribosyl)anthranilate:pyrophosphate phosphoribosyl-transferase, EC 2.4.2.18
   Anthranilate + PRPP -> PPi + H+ + N-5-phosphoribosyl-anthranilate  (cytosol)
   Genes: 1590_._603_._peg_._381

6. N-(5-Phospho-beta-D-ribosyl)anthranilate ketol-isomerase, EC 5.3.1.24
   N-5-phosphoribosyl-anthranilate <-> 1-(2-carboxyphenylamino)-1-deoxyribulose 5-phosphate  (cytosol)
   Genes: 1590_._603_._peg_._378

7. 1-(2-Carboxyphenylamino)-1-deoxy-D-ribulose-5-phosphate carboxy-lyase(cyclizing), EC 4.1.1.48
   H+ + 1-(2-carboxyphenylamino)-1-deoxyribulose 5-phosphate -> H2O + CO2 + Indoleglycerol phosphate  (cytosol)
   Genes: 1590_._603_._peg_._379

8. (1S,2R)-1-C-(indol-3-yl)glycerol 3-phosphate D-glyceraldehyde-3-phosphate-lyase, EC 4.1.2.8, 4.2.1.20
   Indoleglycerol phosphate <-> Glyceraldehyde3-phosphate + indol  (cytosol)
   Genes: 1590_._603_._peg_._376 and 1590_._603_._peg_._377

9. L-serine hydro-lyase (adding indole; L-tryptophan-forming), EC 4.2.1.122, 4.2.1.20
   L-Serine + indol -> H2O + L-Tryptophan  (cytosol)
   Genes: 1590_._603_._peg_._376 and 1590_._603_._peg_._377

10. chorismate pyruvate-lyase (amino-accepting; anthranilate-forming), EC 4.1.3.27
   NH3 + Chorismate -> H2O + Pyruvate + H+ + Anthranilate  (cytosol)
   Genes: 1590_._603_._peg_._383

11. Prephenate:NAD+ oxidoreductase(decarboxylating), EC 1.3.1.12
   NAD + Prephenate -> NADH + CO2 + p-hydroxyphenylpyruvate  (cytosol)
   Genes: 1590_._603_._peg_._40

12. Prephenate:NADP+ oxidoreductase(decarboxylating), EC 1.3.1.13
   NADP + Prephenate -> NADPH + CO2 + p-hydroxyphenylpyruvate  (cytosol)
   Genes: 1590_._603_._peg_._40

13. Shikimate:NADP+ 3-oxidoreductase, EC 1.1.1.25, 1.1.1.282
   NADP + Shikimate <-> NADPH + H+ + 3-Dehydroshikimate  (cytosol)
   Genes: 1590_._603_._peg_._2638 or 1590_._603_._peg_._2641 or 1590_._603_._peg_._2642

14. Phosphoenolpyruvate:D-erythrose-4-phosphate C-(1-carboxyvinyl)transferase (phosphate hydrolysing, 2-carboxy-2-oxoethyl-forming), EC 2.5.1.54, 4.1.2.15
   H2O + Phosphoenolpyruvate + D-Erythrose4-phosphate -> Phosphate + DAHP  (cytosol)
   Genes: 1590_._603_._peg_._650

15. 2-Dehydro-3-deoxy-D-arabino-heptonate 7-phosphate phosphate-lyase (cyclyzing), EC 4.2.3.4
   DAHP -> Phosphate + 5-Dehydroquinate  (cytosol)
   Genes: 1590_._603_._peg_._649

16. 3-Dehydroquinate hydro-lyase, EC 4.2.1.10
   5-Dehydroquinate -> H2O + 3-Dehydroshikimate  (cytosol)
   Genes: 1590_._603_._peg_._2637

Genes: 1590_._603_._peg_._376, 1590_._603_._peg_._377, 1590_._603_._peg_._41, 1590_._603_._peg_._40, 1590_._603_._peg_._649, 1590_._603_._peg_._383, 1590_._603_._peg_._2638, 1590_._603_._peg_._2641, 1590_._603_._peg_._2642, 1590_._603_._peg_._37, 1590_._603_._peg_._378, 1590_._603_._peg_._381, 1590_._603_._peg_._2637, 1590_._603_._peg_._650, 1590_._603_._peg_._379